One subsystem of P1_F2 (Mvgnu/glyclact), a genome-scale metabolic model of an organism or community that the file does not name: 18 reactions and 15 genes.
The model file names no subsystems; reactions are grouped by the subsystem or pathway that their identifiers have in BiGG, VMH, KEGG or MetaCyc, so a group may be only a fragment of its pathway.

- L Arabinitol [extracellular space] <-> L Arabinitol [cytosol]. L arabinitol transport via passive diffusion, no gene assigned. MetaNetX MNXR95190.
- Acetaldehyde [extracellular space] <-> Acetaldehyde [cytosol]. Acetaldehyde reversible transport, spontaneous (no gene). MetaNetX MNXR95212.
- N-Acetyl-D-mannosamine [extracellular space] + Phosphoenolpyruvate [cytosol] -> N-Acetyl-D-mannosamine 6-phosphate [cytosol] + Pyruvate [cytosol]. N-acetyl-D-mannosamine transport via PTS, encoded by HKFHAEKI_04256. MetaNetX MNXR95275.
- L-Cysteine [extracellular space] + H+ [extracellular space] -> L-Cysteine [cytosol] + H+ [cytosol]. L cysteine reversible transport via proton symport, encoded by HKFHAEKI_02187. MetaNetX MNXR97027.
- ATP [cytosol] + Deoxyribose [extracellular space] + H2O [cytosol] -> ADP [cytosol] + Deoxyribose [cytosol] + H+ [cytosol] + Phosphate [cytosol]. Deoxyribose transport via ABC system, encoded by HKFHAEKI_00544 and HKFHAEKI_03836 and HKFHAEKI_03837 and HKFHAEKI_03838. MetaNetX MNXR97782.
- Ethanolamine [extracellular space] <-> Ethanolamine [cytosol]. Ethanolamine transport via diffusion  extracellular, no gene assigned. Rhea 32747, 32748; MetaNetX MNXR97974.
- Fe2+ [extracellular space] -> Fe2+ [cytosol]. Iron  II  transport, encoded by HKFHAEKI_03300 or HKFHAEKI_03823. Rhea 28486, 28487; MetaNetX MNXR99505.
- D-Fructose [extracellular space] + Phosphoenolpyruvate [cytosol] -> D-Fructose 6-phosphate [cytosol] + Pyruvate [cytosol]. Fructose transport via PEP:Pyr PTS (f6p generating), encoded by HKFHAEKI_01505 or (HKFHAEKI_01503 and HKFHAEKI_01702) or (HKFHAEKI_01503 and HKFHAEKI_01504 and HKFHAEKI_01505 and HKFHAEKI_01506). MetaNetX MNXR99662.
- Guanine [extracellular space] <-> Guanine [cytosol]. Guanine transport, encoded by HKFHAEKI_02601. MetaNetX MNXR100465.
- H2O [extracellular space] <-> H2O [cytosol]. H2O transport via diffusion, spontaneous (no gene). Rhea 29667, 29668; MetaNetX MNXR98641.
- Octadecenoate (n-C18:1) [extracellular space] <-> Octadecenoate (n-C18:1) [cytosol]. Octadecenoate  n C181  transport in via uniport, no gene assigned. Rhea 33655, 33656; MetaNetX MNXR99110.
- Phenylacetaldehyde [cytosol] <-> Phenylacetaldehyde [extracellular space]. Phenylacetaldehyde transport  extracellular, no gene assigned. MetaNetX MNXR102312.
- Protoheme [extracellular space] <-> Protoheme [cytosol]. Heme transport, no gene assigned. MetaNetX MNXR102625.
- H+ [extracellular space] + Spermidine [cytosol] -> H+ [cytosol] + Spermidine [extracellular space]. Spermidine transport in via proton antiport, encoded by HKFHAEKI_02541. Rhea 28735, 28736; MetaNetX MNXR104497.
- Thymine [extracellular space] <-> Thymine [cytosol]. Thymine reversible transport via facilated diffusion, encoded by HKFHAEKI_02601. MetaNetX MNXR104853.
- Uracil [extracellular space] <-> Uracil [cytosol]. Uracil transport via facilated diffusion, encoded by HKFHAEKI_02601. Rhea 27318, 27319; MetaNetX MNXR105147.
- D-Xylose [extracellular space] <-> D-Xylose [cytosol]. D xylose reversible transport, encoded by HKFHAEKI_01504. MetaNetX MNXR105270.
- L-Homoserine [extracellular space] <-> L-Homoserine [cytosol]. Major Facilitator(MFS) TCDB:2.A.1.44.1, no gene assigned. MetaNetX MNXR100678.

Subsystem: Transport, extracellular